Sulfur metabolism - Corynebacterium ulcerans 05146
KEGG pathway cuz00920
Organism: Corynebacterium ulcerans 05146 (Prokaryotes > Bacteria > Actinomycetota > Corynebacterium)
Projected from a reference pathway through KEGG orthologs, so not all of it need apply to this organism.
Only part of this genome's gene assignments is listed here.
Class: Metabolism > Energy metabolism

Cysteine biosynthesis, serine => cysteine (module M00021, complete in this genome):
1. L-Serine => O-Acetyl-L-serine. L-Serine + Acetyl-CoA <=> O-Acetyl-L-serine + CoA (R00586, EC 2.3.1.30). Catalysed by serine O-acetyltransferase: cysE (Cul05146_1876).
2. O-Acetyl-L-serine + Hydrogen sulfide => L-Cysteine. O-Acetyl-L-serine + Hydrogen sulfide <=> L-Cysteine + Acetate (R00897, EC 2.5.1.47). Catalysed by cysteine synthase: Cul05146_1875.

Further reactions:
- 3'-Phosphoadenylyl sulfate => Adenylyl sulfate. 3'-Phosphoadenylyl sulfate + H2O <=> Adenylyl sulfate + Orthophosphate (R00508, EC 3.1.3.7). Catalysed by 3'(2'), 5'-bisphosphate nucleotidase: cysQ (Cul05146_0733); bifunctional oligoribonuclease and PAP phosphatase NrnA: Cul05146_1420.
- Thiosulfate => Sulfite. Thiosulfate + Cyanide ion <=> Sulfite + Thiocyanate (R01931, EC 2.8.1.1). Catalysed by thiosulfate/3-mercaptopyruvate sulfurtransferase: sseA1 (Cul05146_0062), cysA (Cul05146_0568), sseB (Cul05146_2061).
- L-Homoserine => O-Succinyl-L-homoserine. Succinyl-CoA + L-Homoserine <=> CoA + O-Succinyl-L-homoserine (R01777, EC 2.3.1.46). Catalysed by homoserine O-acetyltransferase/O-succinyltransferase: metX (Cul05146_0534).
- Alkanesulfonate => Sulfite. Alkanesulfonate + Reduced FMN + Oxygen <=> Aldehyde + FMN + Sulfite + H2O (R07210, EC 1.14.14.5). Catalysed by FMN reductase: Cul05146_1297, azoR (Cul05146_1380).
- Methanesulfonic acid => Sulfite. Methanesulfonic acid + Reduced FMN + Oxygen <=> FMN + Sulfite + H2O + Formaldehyde (R10206, EC 1.14.14.34, 1.14.14.5). Catalysed by FMN reductase: Cul05146_1297, azoR.

Modules complete in this genome:
- Cysteine biosynthesis, serine => cysteine (M00021)
